A KEGG organism pathway
Organism: Arthrobacter sp. 'calajunan' LS16 (Prokaryotes > Bacteria > Actinomycetota > Arthrobacter)
Genes are placed on KEGG's reference pathway by orthology. The organism may not use every step.
Only part of this genome's gene assignments is listed here.

[Reactions]
L-Selenocysteine => L-Alanine + Hydrogen selenide. L-Selenocysteine + Reduced acceptor <=> Hydrogen selenide + L-Alanine + Acceptor (R03599, EC 4.4.1.16). Catalysed by cysteine desulfurase / selenocysteine lyase: AFL94_03830.
Selenate => Adenylyl selenate. ATP + Selenate <=> Diphosphate + Adenylyl selenate (R04929, EC 2.7.7.4). Catalysed by sulfate adenylyltransferase subunit 1: AFL94_09700; sulfate adenylyltransferase subunit 2: AFL94_09705.
L-Selenocysteine => L-Selenocystathionine. O-Phosphorylhomoserine + L-Selenocysteine <=> L-Selenocystathionine + Orthophosphate (R04944, EC 2.5.1.48). Catalysed by cystathionine gamma-synthase: AFL94_02405, AFL94_03210, AFL94_12365.
L-Selenocystathionine => Selenohomocysteine. L-Selenocystathionine + H2O <=> Selenohomocysteine + Ammonia + Pyruvate (R04941, EC 4.4.1.13). Catalysed by cysteine-S-conjugate beta-lyase: AFL94_03775.
Selenohomocysteine => L-Selenomethionine. Selenohomocysteine + 5-Methyltetrahydropteroyltri-L-glutamate <=> L-Selenomethionine + Tetrahydropteroyltri-L-glutamate (R09365, EC 2.1.1.14). Catalysed by 5-methyltetrahydropteroyltriglutamate--homocysteine methyltransferase: AFL94_03190.
L-Selenomethionine => Selenomethionyl-tRNA(Met). ATP + L-Selenomethionine + tRNA(Met) <=> AMP + Diphosphate + Selenomethionyl-tRNA(Met) (R04773, EC 6.1.1.10). Catalysed by methionyl-tRNA synthetase: AFL94_07195.
L-Selenocysteine => L-Selenocystathionine. O-Succinyl-L-homoserine + L-Selenocysteine <=> L-Selenocystathionine + Succinate (R04946, EC 2.5.1.48). Catalysed by cystathionine gamma-synthase: AFL94_02405, AFL94_03210, AFL94_12365.
Selenite => Hydrogen selenide. Hydrogen selenide + 3 NADP+ + 3 H2O <=> Selenite + 3 NADPH + 5 H+ (R03596, EC 1.8.1.9). Catalysed by thioredoxin reductase (NADPH): AFL94_09300, AFL94_17705.
Methylselenic acid => Methaneselenol. 2 NADPH + 2 H+ + Methylselenic acid <=> 2 NADP+ + 2 H2O + Methaneselenol (R09372, EC 1.8.1.9). Catalysed by thioredoxin reductase (NADPH): AFL94_09300, AFL94_17705.

Name of this pathway: Selenocompound metabolism - Arthrobacter sp. 'calajunan' LS16
KEGG pathway arl00450
Class: Metabolism > Metabolism of other amino acids
